Amino sugar and nucleotide sugar metabolism in Bacillus cereus ATCC 14579
Subsystem of KBase model GCF_000007825.1, a genome-scale metabolic model of Bacillus cereus ATCC 14579. It holds 11 reactions and 17 genes.
The model file names no subsystems; reactions are grouped by the subsystem or pathway that their identifiers have in BiGG, VMH, KEGG or MetaCyc, so a group may be only a fragment of its pathway.

1. CDPglucose 4,6-hydro-lyase, EC 4.2.1.45
   CDP-glucose → H2O + CDP-4-dehydro-6-deoxy-D-glucose  (cytosol)
   Genes: BC3359 and BC3517

2. N-Acetyl-D-glucosamine-6-phosphate amidohydrolase, EC 3.5.1.25
   H2O + N-Acetyl-D-glucosamine 6-phosphate ⇌ Acetate + D-Glucosamine phosphate  (cytosol)
   Genes: BC4055

3. D-glucosamine-6-phosphate aminohydrolase (ketol isomerizing), EC 3.5.99.6
   H2O + D-Glucosamine phosphate → NH3 + D-fructose-6-phosphate  (cytosol)
   Genes: BC4054

4. D-Glucosamine 1-phosphate 1,6-phosphomutase, EC 5.4.2.10
   D-Glucosamine1-phosphate ⇌ D-Glucosamine phosphate  (cytosol)
   Genes: BC0188

5. UDP-N-acetylmuramate:NADP+ oxidoreductase, EC 1.1.1.158, 1.3.1.98
   NADP + UDP-MurNAc ⇌ NADPH + H+ + UDP-N-acetylglucosamine enolpyruvate  (cytosol)
   Genes: BC5063 and BC3909 and BC1634

6. Phosphoenolpyruvate:UDP-N-acetyl-D-glucosamine 1-carboxyvinyl-transferase, EC 2.5.1.7
   UDP-N-acetylglucosamine + Phosphoenolpyruvate ⇌ Phosphate + UDP-N-acetylglucosamine enolpyruvate  (cytosol)
   Genes: BC5334 and BC5288

7. Acetyl-CoA:D-glucosamine-1-phosphate N-acetyltransferase, EC 2.3.1.157
   Acetyl-CoA + D-Glucosamine1-phosphate → CoA + H+ + N-Acetyl-D-glucosamine1-phosphate  (cytosol)
   Genes: BC0054

8. UTP:N-acetyl-alpha-D-glucosamine-1-phosphate uridylyltransferase, EC 2.7.7.23
   UTP + N-Acetyl-D-glucosamine1-phosphate ⇌ PPi + UDP-N-acetylglucosamine  (cytosol)
   Genes: BC0054

9. UDP-N-acetyl-D-glucosamine 2-epimerase, EC 3.2.1.183, 5.1.3.14
   H2O + UDP-N-acetylglucosamine → UDP + N-Acetyl-D-mannosamine  (cytosol)
   Genes: BC5201

10. UDP-N-acetyl-D-glucosamine 4-epimerase, EC 5.1.3.2, 5.1.3.7
   UDP-N-acetylglucosamine ⇌ UDP-N-acetyl-D-galactosamine  (cytosol)
   Genes: BC5448 and BC3361 and BC0312 and BC5271 and BC5263

11. UDP-N-acetyl-D-glucosamine 2-epimerase, EC 5.1.3.14
   UDP-N-acetylglucosamine ⇌ UDP-N-acetyl-D-mannosamine  (cytosol)
   Genes: BC5201

Genes: BC3359, BC3517, BC5201, BC5448, BC3361, BC0312, BC5271, BC5263, BC4055, BC4054, BC5063, BC3909, BC1634, BC5334, BC5288, BC0054, BC0188